AGORA2 Streptococcus pneumoniae GA17457: Exchange/demand reaction
Organism: Streptococcus pneumoniae GA17457
159 reactions and 106 genes.

1. Demand for ATP, Cytosolic (DM_atp_c_)
   ATP + H2O → ADP + H+ + phosphate  (cytosol)

2. DNA replication (dreplication)
   → DNA replication  (cytosol)
   Genes: SPAR46_RS08820 and SPAR46_RS08950 and SPAR46_RS07710 and SPAR46_RS11525 and SPAR46_RS09445 and SPAR46_RS09520 and SPAR46_RS10710 and unknown gene and SPAR46_RS09310 and unknown genes and SPAR46_RS07450 and SPAR46_RS07850 and SPAR46_RS12370 and SPAR46_RS14415 and SPAR46_RS07635 and SPAR46_RS14420 and SPAR46_RS07645 and SPAR46_RS07205 and unknown gene and SPAR46_RS12365 and SPAR46_RS11660 and SPAR46_RS08930

3. Protein biosynthesis (pbiosynthesis)
   → Protein biosynthesis  (cytosol)
   Genes: SPAR46_RS04840 and SPAR46_RS05670 and SPAR46_RS11265 and SPAR46_RS11100 and SPAR46_RS04780 and SPAR46_RS05200 and SPAR46_RS13865 and SPAR46_RS04785 and SPAR46_RS09695 and SPAR46_RS09665 and SPAR46_RS04830 and SPAR46_RS04775 and unknown gene and SPAR46_RS04815 and SPAR46_RS10705 and SPAR46_RS11125 and SPAR46_RS04800 and SPAR46_RS04845 and SPAR46_RS08905 and SPAR46_RS13805 and SPAR46_RS14200 and SPAR46_RS04805 and SPAR46_RS08895 and SPAR46_RS05195 and SPAR46_RS04890 and SPAR46_RS09840 and SPAR46_RS0102680 and SPAR46_RS04820 and SPAR46_RS12985 and SPAR46_RS05775 and SPAR46_RS04790 and SPAR46_RS04900 and SPAR46_RS04765 and SPAR46_RS04855 and SPAR46_RS10380 and unknown gene and SPAR46_RS05070 and SPAR46_RS04885 and SPAR46_RS05785 and SPAR46_RS04835 and SPAR46_RS05065 and SPAR46_RS10715 and SPAR46_RS11655 and SPAR46_RS05780 and SPAR46_RS13765 and SPAR46_RS06365 and SPAR46_RS09835 and SPAR46_RS04810 and SPAR46_RS07250 and SPAR46_RS04825 and SPAR46_RS10720 and SPAR46_RS06415 and SPAR46_RS10385 and SPAR46_RS06595 and SPAR46_RS04795 and SPAR46_RS04880 and SPAR46_RS04770 and SPAR46_RS04760 and SPAR46_RS04860 and SPAR46_RS14265 and SPAR46_RS06355 and SPAR46_RS08200 and SPAR46_RS06970 and SPAR46_RS13535 and SPAR46_RS13685 and SPAR46_RS08205 and SPAR46_RS06295 and (SPAR46_RS13870 or SPAR46_RS13135) and SPAR46_RS10110 and SPAR46_RS07565 and SPAR46_RS04850 and SPAR46_RS14335 and SPAR46_RS09970 and SPAR46_RS04995 and SPAR46_RS07335 and SPAR46_RS13575 and SPAR46_RS04290

4. RNA transcription (rtranscription)
   → RNA transcription  (cytosol)
   Genes: SPAR46_RS09350 and SPAR46_RS10805 and SPAR46_RS07270 and SPAR46_RS09450 and unknown gene and SPAR46_RS12830 and SPAR46_RS09345 and SPAR46_RS12835 and SPAR46_RS13295 and SPAR46_RS08745 and SPAR46_RS04895 and SPAR46_RS06225 and unknown gene

Boundary reactions, cytosol, leaves the system: 4-Hydroxy-benzyl alcohol; 5-deoxyribose; 5-Methylthio-D-ribose; Hydroquinone; Sodium; L-homocysteine; Ubiquinol-8; teichuronic acid (GlcA + GalNac, 45 repeating unit).

Boundary reactions, cytosol, both ways: 4,5-dihydroxy-2,3-pentanedione; Produced biomass; Peptidoglycan polymer (n-1 subunits).

Boundary reactions, extracellular space, both ways: meso-2,6-Diaminoheptanedioate; 4-Aminobenzoate; 4-Amino-5-hydroxymethyl-2-methylpyrimidine; 7-Aminoclonazepam; Tyr-194 of apo-glycogenin protein (primer for glycogen synthesis); Acetate; Acetaldehyde; N-acetyl-D-glucosamine; N-acetylneuraminate; Adenine; Adenosylcobalamin; L-alanine; L-alanyl-L-aspartate; L-alanyl-L-glutamine; L-alanyl-L-glutamate; L-alanylglycine; L-alanyl-L-histidine; L-alanyl-L-leucine; L-alanyl-L-threonine; 7-Amino Nitrozepam; L-arabinose; Arbutin; L-arginine; L-asparagine; L-aspartate; Biotin; calcium(2+); Cadmium; cellobiose; L-cysteinylglycine; Chloramphenicol; Chloride; Carbon dioxide; Co2+; Cu2+; L-cysteine; Clonazepam; Gemcitabine; 2,2-Difluorodeoxyuridine; Ethanol; formaldehyde; Fe2+; Fe3+; Folate; Formate; D-Fructose; Fumarate; D-Galactose; galactitol; D-Glucosamine; glycolaldehyde; D-glucose; D-glucuronate; L-glutamine; L-glutamate; Glycine; Glycyl-L-asparagine; Glycyl-L-aspartate; glycine betaine; Glycerol; Gly-Cys; Glycyl-L-glutamine; Glycyl-L-glutamate; glycogen, structure 2 (glycogenin-1,6-{7[1,4-Glc], 4[1,4-Glc]}); glycogen, structure 4 (glycogenin-1,6-{2[1,4-Glc], [1,4-Glc]}); glycogen, structure 5 (glycogenin-2[1,4-Glc]); Glycylleucine; Glycyl-L-methionine; Glycylphenylalanine; Glycylproline; Glycyl-L-tyrosine; proton; Water; Hydrogen sulfide; hyaluronan; hyaluronan degradation product 1; hyaluronan biosynthesis, precursor 1; Hg2+; L-histidine; Hypoxanthine; L-isoleucine; Chicory inulin; potassium; Kestose (2 fru, 1 glc inulin-type fructo-oligosaccharide); Kestopentaose (4 fru, 1 glc inulin-type fructo-oligosaccharide); Kestotetraose (3 fru, 1 glc inulin-type fructo-oligosaccharide); L-lactate; Lactulose; Lactose; L-leucine; L-lysine; Maltose; Maltohexaose; maltotriose; D-Mannose; mannotriose (beta-1,4); D-Methionine; L-methionine; L-methionyl-L-alanine; L-methionine-R-sulfoxide; L-Methionine Sulfoxide; magnesium; Mn2+; D-Mannitol; Menaquinone 7; Sodium; Nicotinate; Nicotinamide; Nitrosochloramphenicol; Ammonium; NMN; Nitrate; Nitrazepam, Benzalin, Neozepam; O2; Ornithine; Lead; L-phenylalanine; Protoheme; hydrogenphosphate; (R)-Pantothenate; L-proline; Putrescine; Pyridoxine; Raffinose; Riboflavin; Salicin; D-glucitol; sulfate; Spermidine; Succinate; Sucrose; Thiamin; L-threonine; trimethylamine; Trimethylamine N-oxide; Trehalose; L-tryptophan; L-tyrosine; uracil; Urea; L-valine; Xanthine; aldehydo-D-xylose; Zinc.

Genes: SPAR46_RS08820, SPAR46_RS08950, SPAR46_RS07710, SPAR46_RS11525, SPAR46_RS09445, SPAR46_RS09520, SPAR46_RS10710, SPAR46_RS09310, SPAR46_RS07450, SPAR46_RS07850, SPAR46_RS12370, SPAR46_RS14415, SPAR46_RS07635, SPAR46_RS14420, SPAR46_RS07645, SPAR46_RS07205, SPAR46_RS12365, SPAR46_RS11660, SPAR46_RS08930, SPAR46_RS04840, SPAR46_RS05670, SPAR46_RS11265, SPAR46_RS11100, SPAR46_RS04780, SPAR46_RS05200, SPAR46_RS13865, SPAR46_RS04785, SPAR46_RS09695, SPAR46_RS09665, SPAR46_RS04830, SPAR46_RS04775, SPAR46_RS04815, SPAR46_RS10705, SPAR46_RS11125, SPAR46_RS04800, SPAR46_RS04845, SPAR46_RS08905, SPAR46_RS13805, SPAR46_RS14200, SPAR46_RS04805, SPAR46_RS08895, SPAR46_RS05195, SPAR46_RS04890, SPAR46_RS09840, SPAR46_RS0102680, SPAR46_RS04820, SPAR46_RS12985, SPAR46_RS05775, SPAR46_RS04790, SPAR46_RS04900, SPAR46_RS04765, SPAR46_RS04855, SPAR46_RS10380, SPAR46_RS05070, SPAR46_RS04885, SPAR46_RS05785, SPAR46_RS04835, SPAR46_RS05065, SPAR46_RS10715, SPAR46_RS11655, SPAR46_RS05780, SPAR46_RS13765, SPAR46_RS06365, SPAR46_RS09835, SPAR46_RS04810, SPAR46_RS07250, SPAR46_RS04825, SPAR46_RS10720, SPAR46_RS06415, SPAR46_RS10385, SPAR46_RS06595, SPAR46_RS04795, SPAR46_RS04880, SPAR46_RS04770, SPAR46_RS04760, SPAR46_RS04860, SPAR46_RS14265, SPAR46_RS06355, SPAR46_RS08200, SPAR46_RS06970, SPAR46_RS13535, SPAR46_RS13685, SPAR46_RS08205, SPAR46_RS06295, SPAR46_RS13870, SPAR46_RS13135, SPAR46_RS10110, SPAR46_RS07565, SPAR46_RS04850, SPAR46_RS14335, SPAR46_RS09970, SPAR46_RS04995, SPAR46_RS07335, SPAR46_RS13575, SPAR46_RS04290, SPAR46_RS09350, SPAR46_RS10805, SPAR46_RS07270, SPAR46_RS09450, SPAR46_RS12830, SPAR46_RS09345, SPAR46_RS12835, SPAR46_RS13295, SPAR46_RS08745, SPAR46_RS04895, SPAR46_RS06225